Path2Models BMID000000141555: Glycerolipid metabolism
Organism: Staphylococcus aureus (strain MRSA252)
13 reactions and 15 genes.
The model assigns no subsystems; reactions are grouped by the KEGG pathway of their KEGG reaction, so a group may be only a fragment of its pathway. Arrows are two-way because the pipeline did not curate directions.

reaction | equation | compartment | EC | gene rule | PMID
MNXR2756_i: ATP:(R)-glycerate 3-phosphotransferase | H(+) + 3-phospho-D-glycerate + ADP <-> D-glycerate + ATP | intracellular | 2.7.1.31 | SAR0796 or SAR2522 | -
MNXR2740_i: D-Glyceraldehyde:NAD+ oxidoreductase | H2O + D-glyceraldehyde + NAD(+) <-> 2 H(+) + NADH(2-) + D-glycerate | intracellular | 1.2.1.3 | SAR0169 or SAR2013 or SAR2210 | -
MNXR32817_i: triacylglycerol acylhydrolase | H2O + a triacylglycerol <-> H(+) + 1,2-diacyl-sn-glycerol + fatty acid anion | intracellular | 3.1.1.3, 3.1.1.34, 3.1.1.79 | SAR0317 or SAR2753 | -
MNXR57071_i: UDPglucose:1,2-diacylglycerol 3-D-glucosyltransferase | H(+) + UDP + 3-D-Glucosyl-1,2-diacylglycerol <-> UDP-D-glucose(2-) + 1,2-diacyl-sn-glycerol | intracellular | 2.4.1.157 | SAR0987 | -
MNXR26420_i: 1,2-diacyl-sn-glycerol acylhydrolase | H2O + 1,2-diacyl-sn-glycerol <-> H(+) + a monoacylglycerol + fatty acid anion | intracellular | 3.1.1.-, 3.1.1.3, 3.1.1.79 | SAR0317 or SAR2753 | -
MNXR1417_i: ATP:1,2-diacylglycerol 3-phosphotransferase | H(+) + a 1,2-diacylglycerol-3-phosphate + ADP <-> ATP + 1,2-diacyl-sn-glycerol | intracellular | 2.7.1.107 | SAR1646 | -
MNXR4097_i: 1,2-diacyl-sn-glycerol 3-phosphate phosphohydrolase | 1,2-diacyl-sn-glycerol + phosphate <-> a 1,2-diacylglycerol-3-phosphate + H2O | intracellular | 3.1.3.4, 3.1.3.81 | SAR1646 | -
MNXR7806_i: acyl-CoA:1-acyl-sn-glycerol-3-phosphate 2-O-acyltransferase | a 1,2-diacylglycerol-3-phosphate + CoA <-> 1-acyl-sn-glycerol 3-phosphate + acyl-CoA | intracellular | 2.3.1.51 | SAR1804 | -
MNXR6027_i: acyl-CoA:sn-glycerol-3-phosphate 1-O-acyltransferase | CoA + 1-acyl-sn-glycerol 3-phosphate <-> acyl-CoA + sn-glycerol 3-phosphate(2-) | intracellular | 2.3.1.15 | SAR1205 or SAR1365 | -
MNXR5828_i: acyl-CoA:1,2-diacyl-sn-glycerol O-acyltransferase | CoA + a triacylglycerol <-> acyl-CoA + 1,2-diacyl-sn-glycerol | intracellular | 2.3.1.20 | SAR0317 or SAR2753 | -
MNXR2771_i: ATP:glycerol 3-phosphotransferase | H(+) + sn-glycerol 3-phosphate(2-) + ADP <-> ATP + alditol | intracellular | 2.7.1.30 | SAR1275 | -
MNXR2452_i: sn-glycerol-3-phosphate phosphohydrolase | H2O + sn-glycerol 3-phosphate(2-) <-> alditol + phosphate | intracellular | 3.1.3.21 | SAR1275 | -
MNXR1537_i: ATP:glycerone phosphotransferase | H(+) + ADP + glycerone phosphate <-> ATP + glycerone | intracellular | 2.7.1.29 | SAR0660 or SAR0661 | -